# Cardiolipin Biosynthesis CL(16:0/16:0/18:1(9Z)/22:5(4Z,7Z,10Z,13Z,16Z)) (SMP0068451, PW069464)

Organism: Mus musculus
Category: Metabolic

## Steps
1. NADH + Dihydroxyacetone phosphate + Hydrogen Ion => NAD + Glycerol 3-phosphate; enzyme: Glycerol-3-phosphate dehydrogenase [NAD(+)], cytoplasmic (Gpd1)
2. Palmityl-CoA + Glycerol 3-phosphate => Coenzyme A + LPA(16:0/0:0); enzyme: Glycerol-3-phosphate acyltransferase 1, mitochondrial (Gpam)
3. Palmityl-CoA + LPA(16:0/0:0) => Coenzyme A + PA(16:0/16:0); enzyme: 1-acyl-sn-glycerol-3-phosphate acyltransferase epsilon (Agpat5)
4. Transport: PA(16:0/16:0) [Mitochondrial Outer Membrane] => PA(16:0/16:0) [Mitochondrial Inner Membrane]
5. Cytidine triphosphate + PA(16:0/16:0) => Pyrophosphate + CDP-DG(16:0/16:0); enzyme: Phosphatidate cytidylyltransferase 2 (Cds2); EC 2.7.7.41
6. Glycerol 3-phosphate + CDP-DG(16:0/16:0) => Cytidine monophosphate + PGP(16:0/16:0); enzyme: CDP-diacylglycerol--glycerol-3-phosphate 3-phosphatidyltransferase, mitochondrial (Pgs1); EC 2.7.8.5
7. Water + PGP(16:0/16:0) => PG(16:0/16:0) + Phosphate; enzyme: Phosphatidylglycerophosphatase and protein-tyrosine phosphatase 1 (Ptpmt1)
8. PG(16:0/16:0) + CDP-DG(18:1(9Z)/22:5(4Z,7Z,10Z,13Z,16Z)) => Cytidine monophosphate + CL(16:0/16:0/18:1(9Z)/22:5(4Z,7Z,10Z,13Z,16Z)); enzyme: Cardiolipin synthase (CMP-forming) (Crls1)

## Linked pathways
Glycolysis via Dihydroxyacetone phosphate

## Proteins
Glycerol-3-phosphate acyltransferase 1, mitochondrial (Gpam, Q61586); Phosphatidylglycerophosphatase and protein-tyrosine phosphatase 1 (Ptpmt1, Q66GT5); CDP-diacylglycerol--glycerol-3-phosphate 3-phosphatidyltransferase, mitochondrial (Pgs1, Q8BHF7); Phosphatidate cytidylyltransferase 2 (Cds2, Q99L43); 1-acyl-sn-glycerol-3-phosphate acyltransferase epsilon (Agpat5, Q9D1E8); Cardiolipin synthase (CMP-forming) (Crls1, Q80ZM8); Glycerol-3-phosphate dehydrogenase [NAD(+)], cytoplasmic (Gpd1, P13707)

## Metabolites
CDP-DG(16:0/16:0); CDP-DG(18:1(9Z)/22:5(4Z,7Z,10Z,13Z,16Z)); CL(16:0/16:0/18:1(9Z)/22:5(4Z,7Z,10Z,13Z,16Z)); Coenzyme A; Cytidine monophosphate; Cytidine triphosphate; Dihydroxyacetone phosphate; Glycerol 3-phosphate; Hydrogen Ion; LPA(16:0/0:0); NAD; NADH; PA(16:0/16:0); PG(16:0/16:0); PGP(16:0/16:0); Palmityl-CoA; Phosphate; Pyrophosphate; Water

## Summary
Cardiolipin (CL) is an important component of the inner mitochondrial membrane where it constitutes about 20% of the total lipid composition. It is essential for the optimal function of numerous enzymes that are involved in mitochondrial energy metabolism (Wikipedia). Cardiolipin biosynthesis occurs mainly in the mitochondria, but there also exists an alternative synthesis route for CDP-diacylglycerol that takes place in the endoplasmic reticulum. This second route may supplement this pathway. All membrane-localized enzymes are coloured dark green in the image. First, dihydroxyacetone phosphate (or glycerone phosphate) from glycolysis is used by the cytosolic enzyme glycerol-3-phosphate dehydrogenase [NAD(+)] to synthesize sn-glycerol 3-phosphate. Second, the mitochondrial outer membrane enzyme glycerol-3-phosphate acyltransferase esterifies an acyl-group to the sn-1 position of sn-glycerol 3-phosphate to form 1-acyl-sn-glycerol 3-phosphate (lysophosphatidic acid or LPA). Third, the enzyme 1-acyl-sn-glycerol-3-phosphate acyltransferase converts LPA into phosphatidic acid (PA or 1,2-diacyl-sn-glycerol 3-phosphate) by esterifying an acyl-group to the sn-2 position of the glycerol backbone. PA is then transferred to the inner mitochondrial membrane to continue cardiolipin synthesis. Fourth, magnesium-dependent phosphatidate cytidylyltransferase catalyzes the conversion of PA into CDP-diacylglycerol. Fifth, CDP-diacylglycerol--glycerol-3-phosphate 3-phosphatidyltransferase synthesizes phosphatidylglycerophosphate (PGP). Sixth, phosphatidylglycerophosphatase and protein-tyrosine phosphatase dephosphorylates PGP to form phosphatidylglycerol (PG). Last, cardiolipin synthase catalyzes the synthesis of cardiolipin by transferring a phosphatidyl group from a second CDP-diacylglycerol to PG. It requires a divalent metal cation cofactor.